One subsystem of 139.96 (emmamglass/PATHGENN), a genome-scale metabolic model of Borreliella burgdorferi: 3 reactions and 3 genes.
The model file names no subsystems; reactions are grouped by the subsystem or pathway that their identifiers have in BiGG, VMH, KEGG or MetaCyc, so a group may be only a fragment of its pathway.
The model names genes by KEGG entries, such as mmx:MmarC6_0803. These are probably homologs, not this organism's own genes.

reaction | equation | compartment | EC | gene rule | PMID
ATP:carbamate phosphotransferase | Carbamate + ATP <=> ADP + Carbamoylphosphate | cytosol | 2.7.2.2 | haxi:HAALTHF_04080n | -
reduced ferredoxin:dinitrogen oxidoreductase (ATP-hydrolysing) | 16 H2O + N2 + 8 Reducedferredoxin + 16 ATP <=> 16 Phosphate + 2 NH3 + 8 Oxidizedferredoxin + H2 + 16 ADP + 6 H+ | cytosol | 1.18.6.1 | mmx:MmarC6_0803 | -
Nitrite:ferredoxin oxidoreductase | Nitrite + H2O + 2 Oxidizedferredoxin <=> Nitrate + 3 H+ + 2 Reducedferredoxin | cytosol | 1.7.7.2 | rhoz:GXP67_09865 | -

Genes: mmx:MmarC6_0803, haxi:HAALTHF_04080n, rhoz:GXP67_09865

Subsystem: Nitrogen metabolism